Central Metabolism in Pseudomonas putida PA14H7
Subsystem of EMBL GEMs Pseudomonas putida PA14H7, a genome-scale metabolic model of Pseudomonas putida PA14H7. It holds 3 reactions and 7 genes.
The model file names no subsystems; reactions are grouped by the subsystem or pathway that their identifiers have in BiGG, VMH, KEGG or MetaCyc, so a group may be only a fragment of its pathway.

1. Glycerol-3-phosphate dehydrogenase (FAD), EC 1.1.99.5
   FAD + Glycerol 3-phosphate → Dihydroxyacetone phosphate + FADH2  (cytosol)
   Genes: WP_038997481.1 or WP_038999098.1

2. Inositol 2-dehydrogenase, EC 1.1.1.18
   Myo-Inositol + NAD+ → H+ + NADH + 2-Inosose  (cytosol)
   Genes: WP_038994825.1

3. 3-oxoacid CoA-transferase (Succinyl-CoA: acetoacetate), EC 2.8.3.5
   Acetoacetate + Succinyl-CoA → Acetoacetyl-CoA + Succinate  (cytosol)
   Genes: WP_038998054.1 or WP_038998951.1 or (WP_038994784.1 and WP_038994785.1)